One subsystem of AGORA2 Bacteroides finegoldii DSM 17565, a genome-scale metabolic model of Bacteroides finegoldii DSM 17565, version 2.01: 862 reactions (part 2 of 4).

197. beta-glucuronidase reaction product export atorvastatin-lactone, periplasmatic
   atorvastatin-lactone [cytosol] => atorvastatin-lactone [periplasm]

198. atorvastatin-lactone diffusion extracellular to periplasm
   atorvastatin-lactone [extracellular space] <=> atorvastatin-lactone [periplasm]

199. Bis-(P-Hydroxy-Phenyl)-Pyridyl-2-Methane Glucuronide diffusion extracellular to periplasm
   Bis-(P-Hydroxy-Phenyl)-Pyridyl-2-Methane Glucuronide [extracellular space] <=> Bis-(P-Hydroxy-Phenyl)-Pyridyl-2-Methane Glucuronide [periplasm]

200. Glucuronate transport in via proton symport Bis-(P-Hydroxy-Phenyl)-Pyridyl-2-Methane Glucuronide, periplasmatic
   Bis-(P-Hydroxy-Phenyl)-Pyridyl-2-Methane Glucuronide [periplasm] + H+ [periplasm] => Bis-(P-Hydroxy-Phenyl)-Pyridyl-2-Methane Glucuronide [cytosol] + H+ [cytosol]

201. beta-glucuronidase reaction product export (Bis-(P-Hydroxyphenyl)-Pyridyl-2-Methane, periplasmatic
   (Bis-(P-Hydroxyphenyl)-Pyridyl-2-Methane [cytosol] => (Bis-(P-Hydroxyphenyl)-Pyridyl-2-Methane [periplasm]

202. (Bis-(P-Hydroxyphenyl)-Pyridyl-2-Methane diffusion extracellular to periplasm
   (Bis-(P-Hydroxyphenyl)-Pyridyl-2-Methane [extracellular space] <=> (Bis-(P-Hydroxyphenyl)-Pyridyl-2-Methane [periplasm]

203. beta-glucuronidase reaction product export BILR 355, periplasmatic
   BILR 355 [cytosol] => BILR 355 [periplasm]

204. BILR 355 diffusion extracellular to periplasm
   BILR 355 [extracellular space] <=> BILR 355 [periplasm]

205. BILR M10 diffusion extracellular to periplasm
   BILR M10 [extracellular space] <=> BILR M10 [periplasm]

206. Glucuronate transport in via proton symport BILR M10, periplasmatic
   BILR M10 [periplasm] + H+ [periplasm] => BILR M10 [cytosol] + H+ [cytosol]

207. BILR M12 diffusion extracellular to periplasm
   BILR M12 [extracellular space] <=> BILR M12 [periplasm]

208. Glucuronate transport in via proton symport BILR M12, periplasmatic
   BILR M12 [periplasm] + H+ [periplasm] => BILR M12 [cytosol] + H+ [cytosol]

209. beta-glucuronidase reaction product export BILR M14, periplasmatic
   BILR M14 [cytosol] => BILR M14 [periplasm]

210. BILR M14 diffusion extracellular to periplasm
   BILR M14 [extracellular space] <=> BILR M14 [periplasm]

211. BILR M15 diffusion extracellular to periplasm
   BILR M15 [extracellular space] <=> BILR M15 [periplasm]

212. Glucuronate transport in via proton symport BILR M15, periplasmatic
   BILR M15 [periplasm] + H+ [periplasm] => BILR M15 [cytosol] + H+ [cytosol]

213. BILR M16 diffusion extracellular to periplasm
   BILR M16 [extracellular space] <=> BILR M16 [periplasm]

214. Glucuronate transport in via proton symport BILR M16, periplasmatic
   BILR M16 [periplasm] + H+ [periplasm] => BILR M16 [cytosol] + H+ [cytosol]

215. beta-glucuronidase reaction product export BILR M7, periplasmatic
   BILR M7 [cytosol] => BILR M7 [periplasm]

216. BILR M7 diffusion extracellular to periplasm
   BILR M7 [extracellular space] <=> BILR M7 [periplasm]

217. Brivudine diffusion extracellular to periplasm
   Brivudine [extracellular space] <=> Brivudine [periplasm]

218. Brivudine transport in via proton symport, periplasmatic
   Brivudine [periplasm] + H+ [periplasm] => Brivudine [cytosol] + H+ [cytosol]

219. Bosentan Glucuronide diffusion extracellular to periplasm
   Bosentan Glucuronide [extracellular space] <=> Bosentan Glucuronide [periplasm]

220. Glucuronate transport in via proton symport Bosentan Glucuronide, periplasmatic
   Bosentan Glucuronide [periplasm] + H+ [periplasm] => Bosentan Glucuronide [cytosol] + H+ [cytosol]

221. beta-glucuronidase reaction product export Bosentan, periplasmatic
   Bosentan [cytosol] => Bosentan [periplasm]

222. Bosentan diffusion extracellular to periplasm
   Bosentan [extracellular space] <=> Bosentan [periplasm]

223. (E)-5-(2-Bromovinyl)Uracil export, periplasmatic
   (E)-5-(2-Bromovinyl)Uracil [cytosol] => (E)-5-(2-Bromovinyl)Uracil [periplasm]

224. (E)-5-(2-Bromovinyl)Uracil diffusion extracellular to periplasm
   (E)-5-(2-Bromovinyl)Uracil [extracellular space] <=> (E)-5-(2-Bromovinyl)Uracil [periplasm]

225. Benzoic Acid Glucuronide diffusion extracellular to periplasm
   Benzoic Acid Glucuronide [extracellular space] <=> Benzoic Acid Glucuronide [periplasm]

226. Glucuronate transport in via proton symport Benzoic Acid Glucuronide, periplasmatic
   Benzoic Acid Glucuronide [periplasm] + H+ [periplasm] => Benzoic Acid Glucuronide [cytosol] + H+ [cytosol]

227. beta-glucuronidase reaction product export Benzoate, periplasmatic
   benzoate [cytosol] => benzoate [periplasm]

228. benzoate diffusion extracellular to periplasm
   benzoate [extracellular space] <=> benzoate [periplasm]

229. chenodeoxycholate diffusion extracellular to periplasm
   chenodeoxycholate [extracellular space] <=> chenodeoxycholate [periplasm]

230. calcium(2+) diffusion extracellular to periplasm, EC 3.6.3.8
   calcium(2+) [extracellular space] <=> calcium(2+) [periplasm]

231. calcium transport via ABC system, periplasmatic, EC 3.6.3, 3.6.3.8
   ATP [cytosol] + calcium(2+) [periplasm] + H2O [cytosol] => ADP [cytosol] + calcium(2+) [cytosol] + H+ [cytosol] + phosphate [cytosol]

232. S-carboxy ibuprofen glucuronide diffusion extracellular to periplasm
   S-carboxy ibuprofen glucuronide [extracellular space] <=> S-carboxy ibuprofen glucuronide [periplasm]

233. Glucuronate transport in via proton symport (in),S-carboxy ibuprofen glucuronide, periplasmatic
   S-carboxy ibuprofen glucuronide [periplasm] + H+ [periplasm] => S-carboxy ibuprofen glucuronide [cytosol] + H+ [cytosol]

234. beta-glucuronidase reaction product export,S-carboxy ibuprofen, periplasmatic
   S-carboxy ibuprofen [cytosol] => S-carboxy ibuprofen [periplasm]

235. S-carboxy ibuprofen diffusion extracellular to periplasm
   S-carboxy ibuprofen [extracellular space] <=> S-carboxy ibuprofen [periplasm]

236. Cob(I)alamin diffusion extracellular to periplasm
   Cob(I)alamin [extracellular space] <=> Cob(I)alamin [periplasm]

237. Cob(1)alamin transport via ABC system, periplasmatic, EC 3.6.3.33
   ATP [cytosol] + Cob(I)alamin [periplasm] + H2O [cytosol] => ADP [cytosol] + Cob(I)alamin [cytosol] + H+ [cytosol] + phosphate [cytosol]

238. Cob(II)alamin diffusion extracellular to periplasm
   Cob(II)alamin [extracellular space] <=> Cob(II)alamin [periplasm]

239. Cob(II)alamin transport via ABC system, periplasmatic
   ATP [cytosol] + Cob(II)alamin [periplasm] + H2O [cytosol] => ADP [cytosol] + Cob(II)alamin [cytosol] + H+ [cytosol] + phosphate [cytosol]

240. Carbamazepine Glucuronide diffusion extracellular to periplasm
   Carbamazepine Glucuronide [extracellular space] <=> Carbamazepine Glucuronide [periplasm]

241. Glucuronate transport in via proton symport Carbamazepine Glucuronide, periplasmatic
   Carbamazepine Glucuronide [periplasm] + H+ [periplasm] => Carbamazepine Glucuronide [cytosol] + H+ [cytosol]

242. beta-glucuronidase reaction product export Carbamazepine, periplasmatic
   Carbamazepine [cytosol] => Carbamazepine [periplasm]

243. Carbamazepine diffusion extracellular to periplasm
   Carbamazepine [extracellular space] <=> Carbamazepine [periplasm]

244. cadmium transport out via ABC system, periplasmatic
   ATP [cytosol] + Cadmium [cytosol] + H2O [cytosol] => ADP [cytosol] + Cadmium [periplasm] + H+ [cytosol] + phosphate [cytosol]

245. Cadmium diffusion extracellular to periplasm
   Cadmium [extracellular space] <=> Cadmium [periplasm]

246. CD6168 Glucuronide diffusion extracellular to periplasm
   CD6168 Glucuronide [extracellular space] <=> CD6168 Glucuronide [periplasm]

247. Glucuronate transport in via proton symport CD6168 Glucuronide, periplasmatic
   CD6168 Glucuronide [periplasm] + H+ [periplasm] => CD6168 Glucuronide [cytosol] + H+ [cytosol]

248. beta-glucuronidase reaction product export CD6168, periplasmatic
   CD6168 [cytosol] => CD6168 [periplasm]

249. CD6168 diffusion extracellular to periplasm
   CD6168 [extracellular space] <=> CD6168 [periplasm]

250. cellobiose diffusion extracellular to periplasm
   cellobiose [extracellular space] <=> cellobiose [periplasm]

251. Cellobiose transport via ATP transporter, periplasmatic
   ATP [cytosol] + cellobiose [periplasm] + H2O [cytosol] => ADP [cytosol] + cellobiose [cytosol] + H+ [cytosol] + phosphate [cytosol]

252. Chloramphenicol 3-Glucuronide diffusion extracellular to periplasm
   Chloramphenicol 3-Glucuronide [extracellular space] <=> Chloramphenicol 3-Glucuronide [periplasm]

253. Glucuronate transport in via proton symport Chloramphenicol 3-Glucuronide, periplasmatic
   Chloramphenicol 3-Glucuronide [periplasm] + H+ [periplasm] => Chloramphenicol 3-Glucuronide [cytosol] + H+ [cytosol]

254. Chloramphenicol diffusion extracellular to periplasm
   Chloramphenicol [extracellular space] <=> Chloramphenicol [periplasm]

255. Chloramphenicol transport, reversible, hypothetical reaction, periplasmatic
   Chloramphenicol [periplasm] <=> Chloramphenicol [cytosol]

256. beta-glucuronidase reaction product export Chloramphenicol, periplasmatic
   Chloramphenicol [cytosol] => Chloramphenicol [periplasm]

257. Cholate diffusion extracellular to periplasm
   Cholate [extracellular space] <=> Cholate [periplasm]

258. Bile acid transport, cholate, periplasmatic
   Cholate [periplasm] + H+ [periplasm] <=> Cholate [cytosol] + H+ [cytosol]

259. Citrate diffusion extracellular to periplasm
   Citrate [extracellular space] <=> Citrate [periplasm]

260. iron (III) dicitrate transport via ABC system, periplasmatic
   ATP [cytosol] + 2 Citrate [periplasm] + Fe3+ [periplasm] + H2O [cytosol] => ADP [cytosol] + 2 Citrate [cytosol] + Fe3+ [cytosol] + H+ [cytosol] + phosphate [cytosol]

261. Carboxycelecoxib Glucuronide diffusion extracellular to periplasm
   Carboxycelecoxib Glucuronide [extracellular space] <=> Carboxycelecoxib Glucuronide [periplasm]

262. Glucuronate transport in via proton symport Carboxycelecoxib Glucuronide, periplasmatic
   Carboxycelecoxib Glucuronide [periplasm] + H+ [periplasm] => Carboxycelecoxib Glucuronide [cytosol] + H+ [cytosol]

263. beta-glucuronidase reaction product export Carboxycelecoxib, periplasmatic
   Carboxycelecoxib [cytosol] => Carboxycelecoxib [periplasm]

264. Carboxycelecoxib diffusion extracellular to periplasm
   Carboxycelecoxib [extracellular space] <=> Carboxycelecoxib [periplasm]

265. Celecoxib Glucuronide diffusion extracellular to periplasm
   Celecoxib Glucuronide [extracellular space] <=> Celecoxib Glucuronide [periplasm]

266. Glucuronate transport in via proton symport Celecoxib Glucuronide, periplasmatic
   Celecoxib Glucuronide [periplasm] + H+ [periplasm] => Celecoxib Glucuronide [cytosol] + H+ [cytosol]

267. beta-glucuronidase reaction product export Celecoxib, periplasmatic
   Celecoxib [cytosol] => Celecoxib [periplasm]

268. Celecoxib diffusion extracellular to periplasm
   Celecoxib [extracellular space] <=> Celecoxib [periplasm]

269. beta-glucuronidase reaction product export Clopidogrel Carboxylic Acid, periplasmatic
   Clopidogrel Carboxylic Acid [cytosol] => Clopidogrel Carboxylic Acid [periplasm]

270. Clopidogrel Carboxylic Acid diffusion extracellular to periplasm
   Clopidogrel Carboxylic Acid [extracellular space] <=> Clopidogrel Carboxylic Acid [periplasm]

271. Clopidogrel Acyl-Beta-D-Glucuronide diffusion extracellular to periplasm
   Clopidogrel Acyl-Beta-D-Glucuronide [extracellular space] <=> Clopidogrel Acyl-Beta-D-Glucuronide [periplasm]

272. Glucuronate transport in via proton symport Clopidogrel Acyl-Beta-D-Glucuronide, periplasmatic
   Clopidogrel Acyl-Beta-D-Glucuronide [periplasm] + H+ [periplasm] => Clopidogrel Acyl-Beta-D-Glucuronide [cytosol] + H+ [cytosol]

273. Chloride diffusion extracellular to periplasm
   Chloride [extracellular space] <=> Chloride [periplasm]

274. Major Facilitator(MFS) TCDB:2.A.1.14.6, periplasmatic
   Chloride [periplasm] <=> Chloride [cytosol]

275. carbon dioxide diffusion extracellular to periplasm
   CO2 [extracellular space] <=> CO2 [periplasm]

276. CO2 Transporter via Diffusion, periplasmatic
   CO2 [periplasm] <=> CO2 [cytosol]

277. Co2+ diffusion extracellular to periplasm
   Co2+ [extracellular space] <=> Co2+ [periplasm]

278. cobalt transport in/out via permease (no H+), periplasmatic
   Co2+ [cytosol] <=> Co2+ [periplasm]

279. chromate transport out via proton antiport, periplasmatic
   chromate [cytosol] + H+ [periplasm] <=> chromate [periplasm] + H+ [cytosol]

280. chromate diffusion extracellular to periplasm
   chromate [extracellular space] <=> chromate [periplasm]

281. beta-glucuronidase reaction product export cerivastatin-M1, periplasmatic
   cerivastatin-M1 [cytosol] => cerivastatin-M1 [periplasm]

282. cerivastatin-M1 diffusion extracellular to periplasm
   cerivastatin-M1 [extracellular space] <=> cerivastatin-M1 [periplasm]

283. beta-glucuronidase reaction product export cerivastatin-M23, periplasmatic
   cerivastatin-M23 [cytosol] => cerivastatin-M23 [periplasm]

284. cerivastatin-M23 diffusion extracellular to periplasm
   cerivastatin-M23 [extracellular space] <=> cerivastatin-M23 [periplasm]

285. crotonobetaine diffusion extracellular to periplasm
   crotonobetaine [extracellular space] <=> crotonobetaine [periplasm]

286. Crotono-betaine ABC transport, periplasmatic
   ATP [cytosol] + crotonobetaine [periplasm] + H2O [cytosol] => ADP [cytosol] + crotonobetaine [cytosol] + H+ [cytosol] + phosphate [cytosol]

287. Cu2+ diffusion extracellular to periplasm
   Cu2+ [extracellular space] <=> Cu2+ [periplasm]

288. Copper transport via ABC system, periplasmatic
   ATP [cytosol] + Cu2+ [periplasm] + H2O [cytosol] => ADP [cytosol] + Cu2+ [cytosol] + H+ [cytosol] + phosphate [cytosol]

289. Copper export via ATPase, periplasmatic
   ATP [cytosol] + Cu2+ [cytosol] + H2O [cytosol] => ADP [cytosol] + Cu2+ [periplasm] + H+ [cytosol] + phosphate [cytosol]

290. cerivastatin-M1-glucuronide diffusion extracellular to periplasm
   cerivastatin-M1-glucuronide [extracellular space] <=> cerivastatin-M1-glucuronide [periplasm]

291. Glucuronate transport in via proton symport cerivastatin-M1-glucuronide, periplasmatic
   cerivastatin-M1-glucuronide [periplasm] + H+ [periplasm] => cerivastatin-M1-glucuronide [cytosol] + H+ [cytosol]

292. cerivastatin-M23-glucuronide diffusion extracellular to periplasm
   cerivastatin-M23-glucuronide [extracellular space] <=> cerivastatin-M23-glucuronide [periplasm]

293. Glucuronate transport in via proton symport cerivastatin-M23-glucuronide, periplasmatic
   cerivastatin-M23-glucuronide [periplasm] + H+ [periplasm] => cerivastatin-M23-glucuronide [cytosol] + H+ [cytosol]

294. Cytidine diffusion extracellular to periplasm
   Cytidine [extracellular space] <=> Cytidine [periplasm]

295. Cytidine Transport in via Proton Symport, Reversible, periplasmatic
   Cytidine [periplasm] + H+ [periplasm] <=> Cytidine [cytosol] + H+ [cytosol]

296. Clonazepam diffusion extracellular to periplasm
   Clonazepam [extracellular space] <=> Clonazepam [periplasm]

297. Clonazepam transport, reversible, hypothetical reaction, periplasmatic
   Clonazepam [periplasm] <=> Clonazepam [cytosol]

298. Deaminated Amiodarone Glucuronide (M14) diffusion extracellular to periplasm
   Deaminated Amiodarone Glucuronide (M14) [extracellular space] <=> Deaminated Amiodarone Glucuronide (M14) [periplasm]

299. Glucuronate transport in via proton symport Deaminated Amiodarone Glucuronide (M14), periplasmatic
   Deaminated Amiodarone Glucuronide (M14) [periplasm] + H+ [periplasm] => Deaminated Amiodarone Glucuronide (M14) [cytosol] + H+ [cytosol]

300. beta-glucuronidase reaction product export Deaminated Amiodarone (M5), periplasmatic
   Deaminated Amiodarone (M5) [cytosol] => Deaminated Amiodarone (M5) [periplasm]

301. Deaminated Amiodarone (M5) diffusion extracellular to periplasm
   Deaminated Amiodarone (M5) [extracellular space] <=> Deaminated Amiodarone (M5) [periplasm]

302. 2-deoxyadenosine diffusion extracellular to periplasm
   2-deoxyadenosine [extracellular space] <=> 2-deoxyadenosine [periplasm]

303. deoxyadenosine transport in via proton symport reversible, periplasmatic
   2-deoxyadenosine [periplasm] + H+ [periplasm] <=> 2-deoxyadenosine [cytosol] + H+ [cytosol]

304. Diclofenac Acyl Glucuronide diffusion extracellular to periplasm
   Diclofenac Acyl Glucuronide [extracellular space] <=> Diclofenac Acyl Glucuronide [periplasm]

305. Glucuronate transport in via proton symport Diclofenac Acyl Glucuronide, periplasmatic
   Diclofenac Acyl Glucuronide [periplasm] + H+ [periplasm] => Diclofenac Acyl Glucuronide [cytosol] + H+ [cytosol]

306. beta-glucuronidase reaction product export Diclofenac, periplasmatic
   Diclofenac [cytosol] => Diclofenac [periplasm]

307. Diclofenac diffusion extracellular to periplasm
   Diclofenac [extracellular space] <=> Diclofenac [periplasm]

308. Deoxycytidine diffusion extracellular to periplasm
   Deoxycytidine [extracellular space] <=> Deoxycytidine [periplasm]

309. deoxycytidine transport in via proton symport reversible, periplasmatic
   Deoxycytidine [periplasm] + H+ [periplasm] <=> Deoxycytidine [cytosol] + H+ [cytosol]

310. Di-N-Desethylamiodarone Glucuronide Conjugate (DDEA_Glc)  diffusion extracellular to periplasm
   Di-N-Desethylamiodarone Glucuronide Conjugate (DDEA_Glc) [extracellular space] <=> Di-N-Desethylamiodarone Glucuronide Conjugate (DDEA_Glc) [periplasm]

311. Glucuronate transport in via proton symport Di-N-Desethylamiodarone Glucuronide Conjugate (DDEA_Glc), periplasmatic
   Di-N-Desethylamiodarone Glucuronide Conjugate (DDEA_Glc) [periplasm] + H+ [periplasm] => Di-N-Desethylamiodarone Glucuronide Conjugate (DDEA_Glc) [cytosol] + H+ [cytosol]

312. beta-glucuronidase reaction product export Di-N-Desethylamiodarone (DDEA), periplasmatic
   Di-N-Desethylamiodarone (DDEA) [cytosol] => Di-N-Desethylamiodarone (DDEA) [periplasm]

313. Di-N-Desethylamiodarone (DDEA)  diffusion extracellular to periplasm
   Di-N-Desethylamiodarone (DDEA) [extracellular space] <=> Di-N-Desethylamiodarone (DDEA) [periplasm]

314. Desmethylastemozole Glucuronide diffusion extracellular to periplasm
   Desmethylastemozole Glucuronide [extracellular space] <=> Desmethylastemozole Glucuronide [periplasm]

315. Glucuronate transport in via proton symport Desmethylastemozole Glucuronide, periplasmatic
   Desmethylastemozole Glucuronide [periplasm] + H+ [periplasm] => Desmethylastemozole Glucuronide [cytosol] + H+ [cytosol]

316. beta-glucuronidase reaction product export Desmethylastemizole, periplasmatic
   Desmethylastemizole [cytosol] => Desmethylastemizole [periplasm]

317. Desmethylastemizole diffusion extracellular to periplasm
   Desmethylastemizole [extracellular space] <=> Desmethylastemizole [periplasm]

318. Gemcitabine diffusion extracellular to periplasm
   Gemcitabine [extracellular space] <=> Gemcitabine [periplasm]

319. Gemcitabine (2,2-difluorodeoxycytidine) Purine nucleoside ABC transporter, periplasmatic
   ATP [cytosol] + Gemcitabine [periplasm] + H2O [cytosol] => ADP [cytosol] + Gemcitabine [cytosol] + H+ [cytosol] + phosphate [cytosol]

320. 2,2-Difluorodeoxyuridine export, periplasmatic
   2,2-Difluorodeoxyuridine [cytosol] => 2,2-Difluorodeoxyuridine [periplasm]

321. 2,2-Difluorodeoxyuridine diffusion extracellular to periplasm
   2,2-Difluorodeoxyuridine [extracellular space] <=> 2,2-Difluorodeoxyuridine [periplasm]

322. glycochenodeoxycholate diffusion extracellular to periplasm
   glycochenodeoxycholate [extracellular space] <=> glycochenodeoxycholate [periplasm]

323. Deoxyguanosine diffusion extracellular to periplasm
   Deoxyguanosine [extracellular space] <=> Deoxyguanosine [periplasm]

324. deoxyguanosine transport in via proton symport, periplasmatic
   Deoxyguanosine [periplasm] + H+ [periplasm] => Deoxyguanosine [cytosol] + H+ [cytosol]

325. Digoxin 16-Glucuronide diffusion extracellular to periplasm
   Digoxin 16-Glucuronide [extracellular space] <=> Digoxin 16-Glucuronide [periplasm]

326. Glucuronate transport in via proton symport Digoxin 16-Glucuronide, periplasmatic
   Digoxin 16-Glucuronide [periplasm] + H+ [periplasm] => Digoxin 16-Glucuronide [cytosol] + H+ [cytosol]

327. beta-glucuronidase reaction product export Digoxin, periplasmatic
   Digoxin [cytosol] => Digoxin [periplasm]

328. Digoxin diffusion extracellular to periplasm
   Digoxin [extracellular space] <=> Digoxin [periplasm]

329. Deoxyinosine diffusion extracellular to periplasm
   Deoxyinosine [extracellular space] <=> Deoxyinosine [periplasm]

330. deoxyinosine transport in via proton symport, periplasmatic
   Deoxyinosine [periplasm] + H+ [periplasm] => Deoxyinosine [cytosol] + H+ [cytosol]

331. Deleobuvir Glucuronide diffusion extracellular to periplasm
   Deleobuvir Glucuronide [extracellular space] <=> Deleobuvir Glucuronide [periplasm]

332. Glucuronate transport in via proton symport Deleobuvir Glucuronide, periplasmatic
   Deleobuvir Glucuronide [periplasm] + H+ [periplasm] => Deleobuvir Glucuronide [cytosol] + H+ [cytosol]

333. beta-glucuronidase reaction product export Deleobuvir, periplasmatic
   Deleobuvir [cytosol] => Deleobuvir [periplasm]

334. Deleobuvir diffusion extracellular to periplasm
   Deleobuvir [extracellular space] <=> Deleobuvir [periplasm]

335. beta-glucuronidase reaction product export 5-O-Desmethyl Donepezil, periplasmatic
   5-O-Desmethyl Donepezil [cytosol] => 5-O-Desmethyl Donepezil [periplasm]

336. 5-O-Desmethyl Donepezil diffusion extracellular to periplasm
   5-O-Desmethyl Donepezil [extracellular space] <=> 5-O-Desmethyl Donepezil [periplasm]

337. beta-glucuronidase reaction product export 6-O-Desmethyldonepezil, periplasmatic
   6-O-Desmethyldonepezil [cytosol] => 6-O-Desmethyldonepezil [periplasm]

338. 6-O-Desmethyldonepezil diffusion extracellular to periplasm
   6-O-Desmethyldonepezil [extracellular space] <=> 6-O-Desmethyldonepezil [periplasm]

339. Donepezil Metabolite M11 diffusion extracellular to periplasm
   Donepezil Metabolite M11 [extracellular space] <=> Donepezil Metabolite M11 [periplasm]

340. Glucuronate transport in via proton symport Donepezil Metabolite M11, periplasmatic
   Donepezil Metabolite M11 [periplasm] + H+ [periplasm] => Donepezil Metabolite M11 [cytosol] + H+ [cytosol]

341. Donepezil Metabolite M12 diffusion extracellular to periplasm
   Donepezil Metabolite M12 [extracellular space] <=> Donepezil Metabolite M12 [periplasm]

342. Glucuronate transport in via proton symport Donepezil Metabolite M12, periplasmatic
   Donepezil Metabolite M12 [periplasm] + H+ [periplasm] => Donepezil Metabolite M12 [cytosol] + H+ [cytosol]

343. Donepezil Metabolite M13 diffusion extracellular to periplasm
   Donepezil Metabolite M13 [extracellular space] <=> Donepezil Metabolite M13 [periplasm]

344. Glucuronate transport in via proton symport Donepezil Metabolite M13, periplasmatic
   Donepezil Metabolite M13 [periplasm] + H+ [periplasm] => Donepezil Metabolite M13 [cytosol] + H+ [cytosol]

345. Donepezil Metabolite M14 diffusion extracellular to periplasm
   Donepezil Metabolite M14 [extracellular space] <=> Donepezil Metabolite M14 [periplasm]

346. Glucuronate transport in via proton symport Donepezil Metabolite M14, periplasmatic
   Donepezil Metabolite M14 [periplasm] + H+ [periplasm] => Donepezil Metabolite M14 [cytosol] + H+ [cytosol]

347. beta-glucuronidase reaction product export Donepezil Metabolite M9, periplasmatic
   Donepezil Metabolite M9 [cytosol] => Donepezil Metabolite M9 [periplasm]

348. Donepezil Metabolite M9 diffusion extracellular to periplasm
   Donepezil Metabolite M9 [extracellular space] <=> Donepezil Metabolite M9 [periplasm]

349. Etravarine Dihydroxylated Glucuronide diffusion extracellular to periplasm
   Etravarine Dihydroxylated Glucuronide [extracellular space] <=> Etravarine Dihydroxylated Glucuronide [periplasm]

350. Glucuronate transport in via proton symport Etravarine Dihydroxylated Glucuronide, periplasmatic
   Etravarine Dihydroxylated Glucuronide [periplasm] + H+ [periplasm] => Etravarine Dihydroxylated Glucuronide [cytosol] + H+ [cytosol]

351. beta-glucuronidase reaction product export Etravarine Dihydroxylated (M4  M5  M6), periplasmatic
   Etravarine Dihydroxylated (M4, M5, M6) [cytosol] => Etravarine Dihydroxylated (M4, M5, M6) [periplasm]

352. Etravarine Dihydroxylated (M4, M5, M6) diffusion extracellular to periplasm
   Etravarine Dihydroxylated (M4, M5, M6) [extracellular space] <=> Etravarine Dihydroxylated (M4, M5, M6) [periplasm]

353. Dihydroxyvoriconazole Glucuronide diffusion extracellular to periplasm
   Dihydroxyvoriconazole Glucuronide [extracellular space] <=> Dihydroxyvoriconazole Glucuronide [periplasm]

354. Glucuronate transport in via proton symport Dihydroxyvoriconazole Glucuronide, periplasmatic
   Dihydroxyvoriconazole Glucuronide [periplasm] + H+ [periplasm] => Dihydroxyvoriconazole Glucuronide [cytosol] + H+ [cytosol]

355. beta-glucuronidase reaction product export Dihydroxyvoriconazole, periplasmatic
   Dihydroxyvoriconazole [cytosol] => Dihydroxyvoriconazole [periplasm]

356. Dihydroxyvoriconazole diffusion extracellular to periplasm
   Dihydroxyvoriconazole [extracellular space] <=> Dihydroxyvoriconazole [periplasm]

357. Deoxyuridine diffusion extracellular to periplasm
   Deoxyuridine [extracellular space] <=> Deoxyuridine [periplasm]

358. deoxyuridine transport in via proton symport, periplasmatic
   Deoxyuridine [periplasm] + H+ [periplasm] => Deoxyuridine [cytosol] + H+ [cytosol]

359. Dextrorphan O-Glucuronide diffusion extracellular to periplasm
   Dextrorphan O-Glucuronide [extracellular space] <=> Dextrorphan O-Glucuronide [periplasm]

360. Glucuronate transport in via proton symport Dextrorphan O-Glucuronide, periplasmatic
   Dextrorphan O-Glucuronide [periplasm] + H+ [periplasm] => Dextrorphan O-Glucuronide [cytosol] + H+ [cytosol]

361. beta-glucuronidase reaction product export Dextrorphan, periplasmatic
   Dextrorphan [cytosol] => Dextrorphan [periplasm]

362. Dextrorphan diffusion extracellular to periplasm
   Dextrorphan [extracellular space] <=> Dextrorphan [periplasm]

363. Efavirenz Glucuronide diffusion extracellular to periplasm
   Efavirenz Glucuronide [extracellular space] <=> Efavirenz Glucuronide [periplasm]

364. Glucuronate transport in via proton symport Efavirenz Glucuronide, periplasmatic
   Efavirenz Glucuronide [periplasm] + H+ [periplasm] => Efavirenz Glucuronide [cytosol] + H+ [cytosol]

365. beta-glucuronidase reaction product export Efavirenz, periplasmatic
   Efavirenz [cytosol] => Efavirenz [periplasm]

366. Efavirenz diffusion extracellular to periplasm
   Efavirenz [extracellular space] <=> Efavirenz [periplasm]

367. Eltrombopag Glucuronide (M2) diffusion extracellular to periplasm
   Eltrombopag Glucuronide (M2) [extracellular space] <=> Eltrombopag Glucuronide (M2) [periplasm]

368. Glucuronate transport in via proton symport Eltrombopag Glucuronide (M2), periplasmatic
   Eltrombopag Glucuronide (M2) [periplasm] + H+ [periplasm] => Eltrombopag Glucuronide (M2) [cytosol] + H+ [cytosol]

369. Eltrombopag M3 (Glucuronide Conjugate) diffusion extracellular to periplasm
   Eltrombopag M3 (Glucuronide Conjugate) [extracellular space] <=> Eltrombopag M3 (Glucuronide Conjugate) [periplasm]

370. Glucuronate transport in via proton symport Eltrombopag M3 (Glucuronide Conjugate), periplasmatic
   Eltrombopag M3 (Glucuronide Conjugate) [periplasm] + H+ [periplasm] => Eltrombopag M3 (Glucuronide Conjugate) [cytosol] + H+ [cytosol]

371. Eltrombopag M4 (Glucuronide Conjugate) diffusion extracellular to periplasm
   Eltrombopag M4 (Glucuronide Conjugate) [extracellular space] <=> Eltrombopag M4 (Glucuronide Conjugate) [periplasm]

372. Glucuronate transport in via proton symport Eltrombopag M4 (Glucuronide Conjugate), periplasmatic
   Eltrombopag M4 (Glucuronide Conjugate) [periplasm] + H+ [periplasm] => Eltrombopag M4 (Glucuronide Conjugate) [cytosol] + H+ [cytosol]

373. beta-glucuronidase reaction product export Eltrombopag, periplasmatic
   Eltrombopag [cytosol] => Eltrombopag [periplasm]

374. Eltrombopag diffusion extracellular to periplasm
   Eltrombopag [extracellular space] <=> Eltrombopag [periplasm]

375. beta-glucuronidase reaction product export estradiol, periplasmatic
   Estradiol c [cytosol] => Estradiol c [periplasm]

376. estradiol diffusion extracellular to periplasm
   Estradiol c [extracellular space] <=> Estradiol c [periplasm]

377. beta-glucuronidase reaction product export estriol, periplasmatic
   Estriol c [cytosol] => Estriol c [periplasm]

378. estriol diffusion extracellular to periplasm
   Estriol c [extracellular space] <=> Estriol c [periplasm]

379. estrone diffusion extracellular to periplasm
   Estrone cytosol [extracellular space] <=> Estrone cytosol [periplasm]

380. beta-glucuronidase reaction product export estrone, periplasmatic
   Estrone cytosol [cytosol] => Estrone cytosol [periplasm]

381. Ezetimibe Glucuronide diffusion extracellular to periplasm
   Ezetimibe Glucuronide [extracellular space] <=> Ezetimibe Glucuronide [periplasm]

382. Glucuronate transport in via proton symport Ezetimibe Glucuronide, periplasmatic
   Ezetimibe Glucuronide [periplasm] + H+ [periplasm] => Ezetimibe Glucuronide [cytosol] + H+ [cytosol]

383. beta-glucuronidase reaction product export Ezetimibe, periplasmatic
   Ezetimibe [cytosol] => Ezetimibe [periplasm]

384. Ezetimibe diffusion extracellular to periplasm
   Ezetimibe [extracellular space] <=> Ezetimibe [periplasm]

385. Fe2+ diffusion extracellular to periplasm
   Fe2+ [extracellular space] <=> Fe2+ [periplasm]

386. iron (II) transport via ABC system, periplasmatic
   ATP [cytosol] + Fe2+ [periplasm] + H2O [cytosol] => ADP [cytosol] + Fe2+ [cytosol] + H+ [cytosol] + phosphate [cytosol]

387. Fe3+ diffusion extracellular to periplasm
   Fe3+ [extracellular space] <=> Fe3+ [periplasm]

388. iron (III) transport via ABC system, periplasmatic, EC 3.6.3.30
   ATP [cytosol] + Fe3+ [periplasm] + H2O [cytosol] => ADP [cytosol] + Fe3+ [cytosol] + H+ [cytosol] + phosphate [cytosol]

389. Formate diffusion extracellular to periplasm
   Formate [extracellular space] <=> Formate [periplasm]

390. formate transport via diffusion, periplasmatic
   Formate [periplasm] <=> Formate [cytosol]

391. D-Fructose diffusion extracellular to periplasm
   D-Fructose [extracellular space] <=> D-Fructose [periplasm]

392. Fumarate diffusion extracellular to periplasm
   Fumarate [extracellular space] <=> Fumarate [periplasm]

393. fumarate irreversible transport via symport, periplasmatic
   Fumarate [periplasm] + H+ [periplasm] => Fumarate [cytosol] + H+ [cytosol]

394. fluvstatin-glucuronide diffusion extracellular to periplasm
   fluvstatin-glucuronide [extracellular space] <=> fluvstatin-glucuronide [periplasm]

395. Glucuronate transport in via proton symport fluvstatin-glucuronide, periplasmatic
   fluvstatin-glucuronide [periplasm] + H+ [periplasm] => fluvstatin-glucuronide [cytosol] + H+ [cytosol]

396. des-isopropyl-dihydro-fluvastatin-tetranor-glucuronide diffusion extracellular to periplasm
   des-isopropyl-dihydro-fluvastatin-tetranor-glucuronide [extracellular space] <=> des-isopropyl-dihydro-fluvastatin-tetranor-glucuronide [periplasm]

397. Glucuronate transport in via proton symport des-isopropyl-dihydro-fluvastatin-tetranor-glucuronide, periplasmatic
   des-isopropyl-dihydro-fluvastatin-tetranor-glucuronide [periplasm] + H+ [periplasm] => des-isopropyl-dihydro-fluvastatin-tetranor-glucuronide [cytosol] + H+ [cytosol]

398. beta-glucuronidase reaction product export des-isopropyl-dihydro-fluvastatin-tetranor, periplasmatic
   des-isopropyl-dihydro-fluvastatin-tetranor [cytosol] => des-isopropyl-dihydro-fluvastatin-tetranor [periplasm]

399. des-isopropyl-dihydro-fluvastatin-tetranor diffusion extracellular to periplasm
   des-isopropyl-dihydro-fluvastatin-tetranor [extracellular space] <=> des-isopropyl-dihydro-fluvastatin-tetranor [periplasm]

400. beta-glucuronidase reaction product export fluvastatin, periplasmatic
   fluvastatin [cytosol] => fluvastatin [periplasm]

401. fluvastatin diffusion extracellular to periplasm
   fluvastatin [extracellular space] <=> fluvastatin [periplasm]

402. galactitol diffusion extracellular to periplasm
   galactitol [extracellular space] <=> galactitol [periplasm]

403. Galactitol transport via PEP:Pyr PTS, periplasmatic
   galactitol [periplasm] + Phosphoenolpyruvate [cytosol] => Galactitol 1-phosphate [cytosol] + Pyruvate [cytosol]

404. galacturonate transport in via proton symport, periplasmatic
   D-Galacturonate [cytosol] + H+ [cytosol] <=> D-Galacturonate [periplasm] + H+ [periplasm]

405. D-Galacturonate diffusion extracellular to periplasm
   D-Galacturonate [extracellular space] <=> D-Galacturonate [periplasm]

406. D-Galactose diffusion extracellular to periplasm
   D-Galactose [extracellular space] <=> D-Galactose [periplasm]

407. Galactose Transport (Uniport), periplasmatic
   D-Galactose [periplasm] <=> D-Galactose [cytosol]

408. gamma-butyrobetaine diffusion extracellular to periplasm
   gamma-butyrobetaine [extracellular space] <=> gamma-butyrobetaine [periplasm]

409. gbbtn[c] ABC transport, periplasmatic
   ATP [cytosol] + gamma-butyrobetaine [periplasm] + H2O [cytosol] => ADP [cytosol] + gamma-butyrobetaine [cytosol] + H+ [cytosol] + phosphate [cytosol]

410. Glycocholate diffusion extracellular to periplasm
   glycocholate [extracellular space] <=> glycocholate [periplasm]

411. glucuronide-conjugate of 3-methoxy-acetaminophen diffusion extracellular to periplasm
   glucuronide-conjugate of 3-methoxy-acetaminophen [extracellular space] <=> glucuronide-conjugate of 3-methoxy-acetaminophen [periplasm]

412. Glucuronate transport in via proton symport glucuronide-conjugate of 3-methoxy-acetaminophen, periplasmatic
   glucuronide-conjugate of 3-methoxy-acetaminophen [periplasm] + H+ [periplasm] => glucuronide-conjugate of 3-methoxy-acetaminophen [cytosol] + H+ [cytosol]

413. D-glucuronate diffusion extracellular to periplasm
   D-glucuronate [extracellular space] <=> D-glucuronate [periplasm]

414. glucuronate transport in via proton symport, periplasmatic
   D-glucuronate [periplasm] + H+ [periplasm] <=> D-glucuronate [cytosol] + H+ [cytosol]

415. D-glucose diffusion extracellular to periplasm
   D-glucose [extracellular space] <=> D-glucose [periplasm]

416. D-glucose transport via ABC system, periplasmatic, EC 3.6.3.17
   ATP [cytosol] + D-glucose [periplasm] + H2O [cytosol] => ADP [cytosol] + D-glucose [cytosol] + H+ [cytosol] + phosphate [cytosol]

417. Galantamine Glucuronide diffusion extracellular to periplasm
   Galantamine Glucuronide [extracellular space] <=> Galantamine Glucuronide [periplasm]

418. Glucuronate transport in via proton symport Galantamine Glucuronide, periplasmatic
   Galantamine Glucuronide [periplasm] + H+ [periplasm] => Galantamine Glucuronide [cytosol] + H+ [cytosol]

419. beta-glucuronidase reaction product export Galantamine, periplasmatic
   Galantamine [cytosol] => Galantamine [periplasm]

420. Galantamine diffusion extracellular to periplasm
   Galantamine [extracellular space] <=> Galantamine [periplasm]

421. glycine betaine diffusion extracellular to periplasm
   glycine betaine [extracellular space] <=> glycine betaine [periplasm]

422. Glycine betaine transport via ABC system, periplasmatic
   ATP [cytosol] + glycine betaine [periplasm] + H2O [cytosol] => ADP [cytosol] + glycine betaine [cytosol] + H+ [cytosol] + phosphate [cytosol]

423. Glycine diffusion extracellular to periplasm
   Glycine [extracellular space] <=> Glycine [periplasm]

424. Gemfibrozil 1-O-Beta-Glucuronide diffusion extracellular to periplasm
   Gemfibrozil 1-O-Beta-Glucuronide [extracellular space] <=> Gemfibrozil 1-O-Beta-Glucuronide [periplasm]

425. Glucuronate transport in via proton symport Gemfibrozil 1-O-Beta-Glucuronide, periplasmatic
   Gemfibrozil 1-O-Beta-Glucuronide [periplasm] + H+ [periplasm] => Gemfibrozil 1-O-Beta-Glucuronide [cytosol] + H+ [cytosol]

Subsystem: Transport, periplasmatic